One subsystem of blankName (saracardoso/Metabolic_Models), a genome-scale metabolic model of Homo sapiens: 4034 reactions and 586 genes (part 16 of 21).

3015. Transport of IleTrptyr, Extracellular
   H+ [extracellular] + Isolecyl-Tryptophanyl-Tyrosine [extracellular] -> H+ [cytosol] + Isolecyl-Tryptophanyl-Tyrosine [cytosol]
   Genes: SLC15A1 or SLC15A2 Closed in the default model.

3016. Transport of LeuAlaArg, Extracellular
   H+ [extracellular] + Leucyl-Alanyl-Arginine [extracellular] -> H+ [cytosol] + Leucyl-Alanyl-Arginine [cytosol]
   Genes: SLC15A1 or SLC15A2 Closed in the default model.

3017. Transport of LeuAsnAsp, Extracellular
   H+ [extracellular] + Leucyl-Asparaginyl-Aspartate [extracellular] -> H+ [cytosol] + Leucyl-Asparaginyl-Aspartate [cytosol]
   Genes: SLC15A1 or SLC15A2 Closed in the default model.

3018. Transport of LeuAspLys, Extracellular
   H+ [extracellular] + Leucyl-Aspartyl-Lysine [extracellular] -> H+ [cytosol] + Leucyl-Aspartyl-Lysine [cytosol]
   Genes: SLC15A1 or SLC15A2 Closed in the default model.

3019. Transport of LeuLeuTrp, Extracellular
   H+ [extracellular] + Leucyl-Leucyl-Tryptophan [extracellular] -> H+ [cytosol] + Leucyl-Leucyl-Tryptophan [cytosol]
   Genes: SLC15A1 or SLC15A2 Closed in the default model.

3020. Transport of LeuPro, Extracellular
   H+ [extracellular] + Leucyl-Proline [extracellular] -> H+ [cytosol] + Leucyl-Proline [cytosol]
   Genes: SLC15A1 or SLC15A2 Closed in the default model.

3021. Transport of LeuProArg, Extracellular
   H+ [extracellular] + Leucyl-Prolyl-Arginine [extracellular] -> H+ [cytosol] + Leucyl-Prolyl-Arginine [cytosol]
   Genes: SLC15A1 or SLC15A2 Closed in the default model.

3022. Transport of LeuSerTrp, Extracellular
   H+ [extracellular] + Leucyl-Seryl-Tryptophan [extracellular] -> H+ [cytosol] + Leucyl-Seryl-Tryptophan [cytosol]
   Genes: SLC15A1 or SLC15A2 Closed in the default model.

3023. Transport of LeuTrp, Extracellular
   H+ [extracellular] + Leucyl-Tryptophan [extracellular] -> H+ [cytosol] + Leucyl-Tryptophan [cytosol]
   Genes: SLC15A1 or SLC15A2 Closed in the default model.

3024. Transport of LeuTrpArg, Extracellular
   H+ [extracellular] + Leucyl-Tryptophanyl-Arginine [extracellular] -> H+ [cytosol] + Leucyl-Tryptophanyl-Arginine [cytosol]
   Genes: SLC15A1 or SLC15A2 Closed in the default model.

3025. Transport of Leutyrtyr, Extracellular
   H+ [extracellular] + Leucyl-Tyrosyl-Tyrosine [extracellular] -> H+ [cytosol] + Leucyl-Tyrosyl-Tyrosine [cytosol]
   Genes: SLC15A1 or SLC15A2 Closed in the default model.

3026. Transport of LeuVal, Extracellular
   H+ [extracellular] + Leucyl-Valine [extracellular] -> H+ [cytosol] + Leucyl-Valine [cytosol]
   Genes: SLC15A1 or SLC15A2 Closed in the default model.

3027. Transport of LysArgLeu, Extracellular
   H+ [extracellular] + Lysyl-Arginyl-Leucine [extracellular] -> H+ [cytosol] + Lysyl-Arginyl-Leucine [cytosol]
   Genes: SLC15A1 or SLC15A2 Closed in the default model.

3028. Transport of LysCysHis, Extracellular
   H+ [extracellular] + Lysyl-Cysteinyl-Histidine [extracellular] -> H+ [cytosol] + Lysyl-Cysteinyl-Histidine [cytosol]
   Genes: SLC15A1 or SLC15A2 Closed in the default model.

3029. Transport of LysGlnPhe, Extracellular
   H+ [extracellular] + Lysyl-Glutaminyl-Phenylalanine [extracellular] -> H+ [cytosol] + Lysyl-Glutaminyl-Phenylalanine [cytosol]
   Genes: SLC15A1 or SLC15A2 Closed in the default model.

3030. Transport of LysGluGlu, Extracellular
   H+ [extracellular] + Lysyl-Glutamyl-Glutamate [extracellular] -> H+ [cytosol] + Lysyl-Glutamyl-Glutamate [cytosol]
   Genes: SLC15A1 or SLC15A2 Closed in the default model.

3031. Transport of LysLysLys, Extracellular
   H+ [extracellular] + Lysyl-Lysyl-Lysine [extracellular] -> H+ [cytosol] + Lysyl-Lysyl-Lysine [cytosol]
   Genes: SLC15A1 or SLC15A2 Closed in the default model.

3032. Transport of LysPheIle, Extracellular
   H+ [extracellular] + Lysyl-Phenylalanyl-Isoleucine [extracellular] -> H+ [cytosol] + Lysyl-Phenylalanyl-Isoleucine [cytosol]
   Genes: SLC15A1 or SLC15A2 Closed in the default model.

3033. Transport of LysTrpArg, Extracellular
   H+ [extracellular] + Lysyl-Tryptophanyl-Arginine [extracellular] -> H+ [cytosol] + Lysyl-Tryptophanyl-Arginine [cytosol]
   Genes: SLC15A1 or SLC15A2 Closed in the default model.

3034. Transport of LystyrIle, Extracellular
   H+ [extracellular] + Lysyl-Tyrosyl-Isoleucine [extracellular] -> H+ [cytosol] + Lysyl-Tyrosyl-Isoleucine [cytosol]
   Genes: SLC15A1 or SLC15A2 Closed in the default model.

3035. Transport of LysValPhe, Extracellular
   H+ [extracellular] + Lysyl-Valyl-Phenylalanine [extracellular] -> H+ [cytosol] + Lysyl-Valyl-Phenylalanine [cytosol]
   Genes: SLC15A1 or SLC15A2 Closed in the default model.

3036. Transport of LysValTrp, Extracellular
   H+ [extracellular] + Lysyl-Valyl-Tryptophan [extracellular] -> H+ [cytosol] + Lysyl-Valyl-Tryptophan [cytosol]
   Genes: SLC15A1 or SLC15A2 Closed in the default model.

3037. Transport of MetArgLeu, Extracellular
   H+ [extracellular] + Methionyl-Arginyl-Leucine [extracellular] -> H+ [cytosol] + Methionyl-Arginyl-Leucine [cytosol]
   Genes: SLC15A1 or SLC15A2 Closed in the default model.

3038. Transport of MetAsntyr, Extracellular
   H+ [extracellular] + Methionyl-Asparaginyl-Tyrosine [extracellular] -> H+ [cytosol] + Methionyl-Asparaginyl-Tyrosine [cytosol]
   Genes: SLC15A1 or SLC15A2 Closed in the default model.

3039. Transport of MetGlntyr, Extracellular
   H+ [extracellular] + Methionyl-Glutaminyl-Tyrosine [extracellular] -> H+ [cytosol] + Methionyl-Glutaminyl-Tyrosine [cytosol]
   Genes: SLC15A1 or SLC15A2 Closed in the default model.

3040. Transport of MetGlyArg, Extracellular
   H+ [extracellular] + Methionyl-Glycyl-Arginine [extracellular] -> H+ [cytosol] + Methionyl-Glycyl-Arginine [cytosol]
   Genes: SLC15A1 or SLC15A2 Closed in the default model.

3041. Transport of MetHisLys, Extracellular
   H+ [extracellular] + Methionyl-Histidyl-Lysine [extracellular] -> H+ [cytosol] + Methionyl-Histidyl-Lysine [cytosol]
   Genes: SLC15A1 or SLC15A2 Closed in the default model.

3042. Transport of MetMetIle, Extracellular
   H+ [extracellular] + Methionyl-Methionyl-Isoleucine [extracellular] -> H+ [cytosol] + Methionyl-Methionyl-Isoleucine [cytosol]
   Genes: SLC15A1 or SLC15A2 Closed in the default model.

3043. Transport of MetPheArg, Extracellular
   H+ [extracellular] + Methionyl-Phenylalanyl-Arginine [extracellular] -> H+ [cytosol] + Methionyl-Phenylalanyl-Arginine [cytosol]
   Genes: SLC15A1 or SLC15A2 Closed in the default model.

3044. Transport of MetTrpPhe, Extracellular
   H+ [extracellular] + Methionyl-Tryptophanyl-Phenylalanine [extracellular] -> H+ [cytosol] + Methionyl-Tryptophanyl-Phenylalanine [cytosol]
   Genes: SLC15A1 or SLC15A2 Closed in the default model.

3045. Transport of PheAsnMet, Extracellular
   H+ [extracellular] + Phenylalanyl-Asparaginyl-Methionine [extracellular] -> H+ [cytosol] + Phenylalanyl-Asparaginyl-Methionine [cytosol]
   Genes: SLC15A1 or SLC15A2 Closed in the default model.

3046. Transport of PheAsp, Extracellular
   H+ [extracellular] + Phenylalanyl-Aspartate [extracellular] -> H+ [cytosol] + Phenylalanyl-Aspartate [cytosol]
   Genes: SLC15A1 or SLC15A2 Closed in the default model.

3047. Transport of PheGlnPhe, Extracellular
   H+ [extracellular] + Phenylalanyl-Glutaminyl-Phenylalanine [extracellular] -> H+ [cytosol] + Phenylalanyl-Glutaminyl-Phenylalanine [cytosol]
   Genes: SLC15A1 or SLC15A2 Closed in the default model.

3048. Transport of PheLeu, Extracellular
   H+ [extracellular] + Phenylalanyl-Leucine [extracellular] -> H+ [cytosol] + Phenylalanyl-Leucine [cytosol]
   Genes: SLC15A1 or SLC15A2 Closed in the default model.

3049. Transport of PheLeuAsp, Extracellular
   H+ [extracellular] + Phenylalanyl-Leucyl-Aspartate [extracellular] -> H+ [cytosol] + Phenylalanyl-Leucyl-Aspartate [cytosol]
   Genes: SLC15A1 or SLC15A2 Closed in the default model.

3050. Transport of PheLeuHis, Extracellular
   H+ [extracellular] + Phenylalanyl-Leucyl-Histidine [extracellular] -> H+ [cytosol] + Phenylalanyl-Leucyl-Histidine [cytosol]
   Genes: SLC15A1 or SLC15A2 Closed in the default model.

3051. Transport of PheLysAla, Extracellular
   H+ [extracellular] + Phenylalanyl-Lysyl-Alanine [extracellular] -> H+ [cytosol] + Phenylalanyl-Lysyl-Alanine [cytosol]
   Genes: SLC15A1 or SLC15A2 Closed in the default model.

3052. Transport of PheLysPro, Extracellular
   H+ [extracellular] + Phenylalanyl-Lysyl-Proline [extracellular] -> H+ [cytosol] + Phenylalanyl-Lysyl-Proline [cytosol]
   Genes: SLC15A1 or SLC15A2 Closed in the default model.

3053. Transport of PhePhe, Extracellular
   H+ [extracellular] + Phenylalanyl-Phenylalanine [extracellular] -> H+ [cytosol] + Phenylalanyl-Phenylalanine [cytosol]
   Genes: SLC15A1 or SLC15A2 Closed in the default model.

3054. Transport of PhePheAsn, Extracellular
   H+ [extracellular] + Phenylalanyl-Phenylalaninyl-Asparagine [extracellular] -> H+ [cytosol] + Phenylalanyl-Phenylalaninyl-Asparagine [cytosol]
   Genes: SLC15A1 or SLC15A2 Closed in the default model.

3055. Transport of PhePheThr, Extracellular
   H+ [extracellular] + Phenylalanyl-Phenylalaninyl-Threonine [extracellular] -> H+ [cytosol] + Phenylalanyl-Phenylalaninyl-Threonine [cytosol]
   Genes: SLC15A1 or SLC15A2 Closed in the default model.

3056. Transport of PheProArg, Extracellular
   H+ [extracellular] + Phenylalanyl-Prolyl-Arginine [extracellular] -> H+ [cytosol] + Phenylalanyl-Prolyl-Arginine [cytosol]
   Genes: SLC15A1 or SLC15A2 Closed in the default model.

3057. Transport of PheSerTrp, Extracellular
   H+ [extracellular] + Phenylalanyl-Seryl-Tryptophan [extracellular] -> H+ [cytosol] + Phenylalanyl-Seryl-Tryptophan [cytosol]
   Genes: SLC15A1 or SLC15A2 Closed in the default model.

3058. Transport of PheThrLys, Extracellular
   H+ [extracellular] + Phenylalanyl-Threonyl-Lysine [extracellular] -> H+ [cytosol] + Phenylalanyl-Threonyl-Lysine [cytosol]
   Genes: SLC15A1 or SLC15A2 Closed in the default model.

3059. Transport of PheTrpLeu, Extracellular
   H+ [extracellular] + Phenylalanyl-Tryptophanyl-Leucine [extracellular] -> H+ [cytosol] + Phenylalanyl-Tryptophanyl-Leucine [cytosol]
   Genes: SLC15A1 or SLC15A2 Closed in the default model.

3060. Transport of Phetyr, Extracellular
   H+ [extracellular] + Phenylalanyl-Tyrosine [extracellular] -> H+ [cytosol] + Phenylalanyl-Tyrosine [cytosol]
   Genes: SLC15A1 or SLC15A2 Closed in the default model.

3061. Transport of PhetyrGln, Extracellular
   H+ [extracellular] + Phenylalanyl-Tyrosinyl-Glutamine [extracellular] -> H+ [cytosol] + Phenylalanyl-Tyrosinyl-Glutamine [cytosol]
   Genes: SLC15A1 or SLC15A2 Closed in the default model.

3062. Transport of PhetyrLys, Extracellular
   H+ [extracellular] + Phenylalanyl-Tyrosinyl-Lysine [extracellular] -> H+ [cytosol] + Phenylalanyl-Tyrosinyl-Lysine [cytosol]
   Genes: SLC15A1 or SLC15A2 Closed in the default model.

3063. Transport of ProArgAsp, Extracellular
   H+ [extracellular] + Prolyl-Arginyl-Aspartate [extracellular] -> H+ [cytosol] + Prolyl-Arginyl-Aspartate [cytosol]
   Genes: SLC15A1 or SLC15A2 Closed in the default model.

3064. Transport of ProArgCys, Extracellular
   H+ [extracellular] + Prolyl-Arginyl-Cysteine [extracellular] -> H+ [cytosol] + Prolyl-Arginyl-Cysteine [cytosol]
   Genes: SLC15A1 or SLC15A2 Closed in the default model.

3065. Transport of ProAsnCys, Extracellular
   H+ [extracellular] + Prolyl-Asparaginyl-Cysteine [extracellular] -> H+ [cytosol] + Prolyl-Asparaginyl-Cysteine [cytosol]
   Genes: SLC15A1 or SLC15A2 Closed in the default model.

3066. Transport of ProCys, Extracellular
   H+ [extracellular] + Prolyl-Cysteine [extracellular] -> H+ [cytosol] + Prolyl-Cysteine [cytosol]
   Genes: SLC15A1 or SLC15A2 Closed in the default model.

3067. Transport of ProGlnPro, Extracellular
   H+ [extracellular] + Prolyl-Glutaminyl-Proline [extracellular] -> H+ [cytosol] + Prolyl-Glutaminyl-Proline [cytosol]
   Genes: SLC15A1 or SLC15A2 Closed in the default model.

3068. Transport of ProGluLys, Extracellular
   H+ [extracellular] + Prolyl-Glutamatsyl-Lysine [extracellular] -> H+ [cytosol] + Prolyl-Glutamatsyl-Lysine [cytosol]
   Genes: SLC15A1 or SLC15A2 Closed in the default model.

3069. Transport of ProHis, Extracellular
   H+ [extracellular] + Prolyl-Histidine [extracellular] -> H+ [cytosol] + Prolyl-Histidine [cytosol]
   Genes: SLC15A1 or SLC15A2 Closed in the default model.

3070. Transport of ProHistyr, Extracellular
   H+ [extracellular] + Prolyl-Histidyl-Tyrosine [extracellular] <-> H+ [cytosol] + Prolyl-Histidyl-Tyrosine [cytosol]
   Genes: SLC15A1 or SLC15A2

3071. Transport of ProLeuArg, Extracellular
   H+ [extracellular] + Prolyl-Leucyl-Arginine [extracellular] -> H+ [cytosol] + Prolyl-Leucyl-Arginine [cytosol]
   Genes: SLC15A1 or SLC15A2 Closed in the default model.

3072. Transport of ProLysPro, Extracellular
   H+ [extracellular] + Prolyl-Lysyl-Proline [extracellular] -> H+ [cytosol] + Prolyl-Lysyl-Proline [cytosol]
   Genes: SLC15A1 or SLC15A2 Closed in the default model.

3073. Transport of ProPhe, Extracellular
   H+ [extracellular] + Prolyl-Phenylalanine [extracellular] -> H+ [cytosol] + Prolyl-Phenylalanine [cytosol]
   Genes: SLC15A1 or SLC15A2 Closed in the default model.

3074. Transport of ProProArg, Extracellular
   H+ [extracellular] + Prolyl-Prolyl-Arginine [extracellular] -> H+ [cytosol] + Prolyl-Prolyl-Arginine [cytosol]
   Genes: SLC15A1 or SLC15A2 Closed in the default model.

3075. Transport of ProProPro, Extracellular
   H+ [extracellular] + Prolyl-Prolyl-Proline [extracellular] -> H+ [cytosol] + Prolyl-Prolyl-Proline [cytosol]
   Genes: SLC15A1 or SLC15A2 Closed in the default model.

3076. Transport of ProTrpLys, Extracellular
   H+ [extracellular] + Prolyl-Tryptophanyl-Lysine [extracellular] -> H+ [cytosol] + Prolyl-Tryptophanyl-Lysine [cytosol]
   Genes: SLC15A1 or SLC15A2 Closed in the default model.

3077. Transport of ProTrpThr, Extracellular
   H+ [extracellular] + Prolyl-Tryptophanyl-Threonine [extracellular] -> H+ [cytosol] + Prolyl-Tryptophanyl-Threonine [cytosol]
   Genes: SLC15A1 or SLC15A2 Closed in the default model.

3078. Transport of ProValGln, Extracellular
   H+ [extracellular] + Prolyl-Valyl-Glutamine [extracellular] -> H+ [cytosol] + Prolyl-Valyl-Glutamine [cytosol]
   Genes: SLC15A1 or SLC15A2 Closed in the default model.

3079. Transport of SerArgAla, Extracellular
   H+ [extracellular] + Seryl-Arginyl-Alanine [extracellular] -> H+ [cytosol] + Seryl-Arginyl-Alanine [cytosol]
   Genes: SLC15A1 or SLC15A2 Closed in the default model.

3080. Transport of SerArgTrp, Extracellular
   H+ [extracellular] + Seryl-Arginyl-Tryptophan [extracellular] -> H+ [cytosol] + Seryl-Arginyl-Tryptophan [cytosol]
   Genes: SLC15A1 or SLC15A2 Closed in the default model.

3081. Transport of SerCysArg, Extracellular
   H+ [extracellular] + Seryl-Cysteinyl-Arginine [extracellular] -> H+ [cytosol] + Seryl-Cysteinyl-Arginine [cytosol]
   Genes: SLC15A1 or SLC15A2 Closed in the default model.

3082. Transport of SerGlyGlu, Extracellular
   H+ [extracellular] + Seryl-Glycyl-Glutamate [extracellular] -> H+ [cytosol] + Seryl-Glycyl-Glutamate [cytosol]
   Genes: SLC15A1 or SLC15A2 Closed in the default model.

3083. Transport of SerLysHis, Extracellular
   H+ [extracellular] + Seryl-Lysyl-Histidine [extracellular] -> H+ [cytosol] + Seryl-Lysyl-Histidine [cytosol]
   Genes: SLC15A1 or SLC15A2 Closed in the default model.

3084. Transport of SerPheLys, Extracellular
   H+ [extracellular] + Seryl-Phenylalanyl-Lysine [extracellular] -> H+ [cytosol] + Seryl-Phenylalanyl-Lysine [cytosol]
   Genes: SLC15A1 or SLC15A2 Closed in the default model.

3085. Transport of SerTrpHis, Extracellular
   H+ [extracellular] + Seryl-Tryptophanyl-Histidine [extracellular] -> H+ [cytosol] + Seryl-Tryptophanyl-Histidine [cytosol]
   Genes: SLC15A1 or SLC15A2 Closed in the default model.

3086. Transport of ThrArgtyr, Extracellular
   H+ [extracellular] + Threonyl-Arginyl-Tyrosine [extracellular] -> H+ [cytosol] + Threonyl-Arginyl-Tyrosine [cytosol]
   Genes: SLC15A1 or SLC15A2 Closed in the default model.

3087. Transport of ThrAsntyr, Extracellular
   H+ [extracellular] + Threonyl-Asparaginyl-Tyrosine [extracellular] -> H+ [cytosol] + Threonyl-Asparaginyl-Tyrosine [cytosol]
   Genes: SLC15A1 or SLC15A2 Closed in the default model.

3088. Transport of ThrGlnGlu, Extracellular
   H+ [extracellular] + Threonyl-Glutaminyl-Glutamate [extracellular] -> H+ [cytosol] + Threonyl-Glutaminyl-Glutamate [cytosol]
   Genes: SLC15A1 or SLC15A2 Closed in the default model.

3089. Transport of ThrGlntyr, Extracellular
   H+ [extracellular] + Threonyl-Glutaminyl-Tyrosine [extracellular] -> H+ [cytosol] + Threonyl-Glutaminyl-Tyrosine [cytosol]
   Genes: SLC15A1 or SLC15A2 Closed in the default model.

3090. Transport of ThrHisHis, Extracellular
   H+ [extracellular] + Threonyl-Histidinyl-Histidine [extracellular] -> H+ [cytosol] + Threonyl-Histidinyl-Histidine [cytosol]
   Genes: SLC15A1 or SLC15A2 Closed in the default model.

3091. Transport of ThrIleArg, Extracellular
   H+ [extracellular] + Threonyl-Isoleucyl-Arginine [extracellular] -> H+ [cytosol] + Threonyl-Isoleucyl-Arginine [cytosol]
   Genes: SLC15A1 or SLC15A2 Closed in the default model.

3092. Transport of ThrMetArg, Extracellular
   H+ [extracellular] + Threonyl-Methionyl-Arginine [extracellular] -> H+ [cytosol] + Threonyl-Methionyl-Arginine [cytosol]
   Genes: SLC15A1 or SLC15A2 Closed in the default model.

3093. Transport of ThrPheArg, Extracellular
   H+ [extracellular] + Threonyl-Phenylalanyl-Arginine [extracellular] -> H+ [cytosol] + Threonyl-Phenylalanyl-Arginine [cytosol]
   Genes: SLC15A1 or SLC15A2 Closed in the default model.

3094. Transport of ThrSerArg, Extracellular
   H+ [extracellular] + Threonyl-Seryl-Arginine [extracellular] -> H+ [cytosol] + Threonyl-Seryl-Arginine [cytosol]
   Genes: SLC15A1 or SLC15A2 Closed in the default model.

3095. Transport of ThrThrArg, Extracellular
   H+ [extracellular] + Threonyl-Threonyl-Arginine [extracellular] -> H+ [cytosol] + Threonyl-Threonyl-Arginine [cytosol]
   Genes: SLC15A1 or SLC15A2 Closed in the default model.

3096. Transport of ThrtyrMet, Extracellular
   H+ [extracellular] + Threonyl-Tyrosyl-Methionine [extracellular] -> H+ [cytosol] + Threonyl-Tyrosyl-Methionine [cytosol]
   Genes: SLC15A1 or SLC15A2 Closed in the default model.

3097. Transport of TrpAlaPro, Extracellular
   H+ [extracellular] + Tryptophanyl-Alanyl-Proline [extracellular] -> H+ [cytosol] + Tryptophanyl-Alanyl-Proline [cytosol]
   Genes: SLC15A1 or SLC15A2 Closed in the default model.

3098. Transport of TrpArgAla, Extracellular
   H+ [extracellular] + Tryptophanyl-Arginyl-Alanine [extracellular] -> H+ [cytosol] + Tryptophanyl-Arginyl-Alanine [cytosol]
   Genes: SLC15A1 or SLC15A2 Closed in the default model.

3099. Transport of TrpAspAsp, Extracellular
   H+ [extracellular] + Tryptophanyl-Aspartyl-Aspartate [extracellular] -> H+ [cytosol] + Tryptophanyl-Aspartyl-Aspartate [cytosol]
   Genes: SLC15A1 or SLC15A2 Closed in the default model.

3100. Transport of TrpGlnGln, Extracellular
   H+ [extracellular] + Tryptophanyl-Glutaminyl-Glutamine [extracellular] -> H+ [cytosol] + Tryptophanyl-Glutaminyl-Glutamine [cytosol]
   Genes: SLC15A1 or SLC15A2 Closed in the default model.

3101. Transport of TrpGluGly, Extracellular
   H+ [extracellular] + Tryptophanyl-Glutamyl-Glycine [extracellular] -> H+ [cytosol] + Tryptophanyl-Glutamyl-Glycine [cytosol]
   Genes: SLC15A1 or SLC15A2 Closed in the default model.

3102. Transport of TrpGluLeu, Extracellular
   H+ [extracellular] + Tryptophanyl-Glutamyl-Leucine [extracellular] -> H+ [cytosol] + Tryptophanyl-Glutamyl-Leucine [cytosol]
   Genes: SLC15A1 or SLC15A2 Closed in the default model.

3103. Transport of TrpGluPro, Extracellular
   H+ [extracellular] + Tryptophanyl-Glutamyl-Proline [extracellular] -> H+ [cytosol] + Tryptophanyl-Glutamyl-Proline [cytosol]
   Genes: SLC15A1 or SLC15A2 Closed in the default model.

3104. Transport of TrpGlutyr, Extracellular
   H+ [extracellular] + Tryptophanyl-Glutamyl-Tyrosine [extracellular] -> H+ [cytosol] + Tryptophanyl-Glutamyl-Tyrosine [cytosol]
   Genes: SLC15A1 or SLC15A2 Closed in the default model.

3105. Transport of TrpGlyLeu, Extracellular
   H+ [extracellular] + Tryptophanyl-Glycyl-Leucine [extracellular] -> H+ [cytosol] + Tryptophanyl-Glycyl-Leucine [cytosol]
   Genes: SLC15A1 or SLC15A2 Closed in the default model.

3106. Transport of TrpGlyPhe, Extracellular
   H+ [extracellular] + Tryptophanyl-Glycyl-Phenylalanine [extracellular] -> H+ [cytosol] + Tryptophanyl-Glycyl-Phenylalanine [cytosol]
   Genes: SLC15A1 or SLC15A2 Closed in the default model.

3107. Transport of TrpGlyVal, Extracellular
   H+ [extracellular] + Tryptophanyl-Glycyl-Valine [extracellular] -> H+ [cytosol] + Tryptophanyl-Glycyl-Valine [cytosol]
   Genes: SLC15A1 or SLC15A2 Closed in the default model.

3108. Transport of TrpHisMet, Extracellular
   H+ [extracellular] + Tryptophanyl-Histidyl-Methionine [extracellular] -> H+ [cytosol] + Tryptophanyl-Histidyl-Methionine [cytosol]
   Genes: SLC15A1 or SLC15A2 Closed in the default model.

3109. Transport of TrpIleLys, Extracellular
   H+ [extracellular] + Tryptophanyl-Isoleucyl-Lysine [extracellular] -> H+ [cytosol] + Tryptophanyl-Isoleucyl-Lysine [cytosol]
   Genes: SLC15A1 or SLC15A2 Closed in the default model.

3110. Transport of TrpIleTrp, Extracellular
   H+ [extracellular] + Tryptophanyl-Isoleucyl-Tryptophan [extracellular] -> H+ [cytosol] + Tryptophanyl-Isoleucyl-Tryptophan [cytosol]
   Genes: SLC15A1 or SLC15A2 Closed in the default model.

3111. Transport of TrpLeuVal, Extracellular
   H+ [extracellular] + Tryptophanyl-Leucyl-Valine [extracellular] -> H+ [cytosol] + Tryptophanyl-Leucyl-Valine [cytosol]
   Genes: SLC15A1 or SLC15A2 Closed in the default model.

3112. Transport of TrpLys, Extracellular
   H+ [extracellular] + Tryptophanyl-Lysine [extracellular] -> H+ [cytosol] + Tryptophanyl-Lysine [cytosol]
   Genes: SLC15A1 or SLC15A2 Closed in the default model.

3113. Transport of TrpMetArg, Extracellular
   H+ [extracellular] + Tryptophanyl-Methionyl-Arginine [extracellular] -> H+ [cytosol] + Tryptophanyl-Methionyl-Arginine [cytosol]
   Genes: SLC15A1 or SLC15A2 Closed in the default model.

3114. Transport of TrpMetVal, Extracellular
   H+ [extracellular] + Tryptophanyl-Methionyl-Valine [extracellular] -> H+ [cytosol] + Tryptophanyl-Methionyl-Valine [cytosol]
   Genes: SLC15A1 or SLC15A2 Closed in the default model.

3115. Transport of TrpPhe, Extracellular
   H+ [extracellular] + Tryptophanyl-Phenylalanine [extracellular] -> H+ [cytosol] + Tryptophanyl-Phenylalanine [cytosol]
   Genes: SLC15A1 or SLC15A2 Closed in the default model.

3116. Transport of TrpProGly, Extracellular
   H+ [extracellular] + Tryptophanyl-Prolyl-Glycine [extracellular] -> H+ [cytosol] + Tryptophanyl-Prolyl-Glycine [cytosol]
   Genes: SLC15A1 or SLC15A2 Closed in the default model.

3117. Transport of TrpProLeu, Extracellular
   H+ [extracellular] + Tryptophanyl-Prolyl-Leucine [extracellular] -> H+ [cytosol] + Tryptophanyl-Prolyl-Leucine [cytosol]
   Genes: SLC15A1 or SLC15A2 Closed in the default model.

3118. Transport of TrpProVal, Extracellular
   H+ [extracellular] + Tryptophanyl-Prolyl-Valine [extracellular] -> H+ [cytosol] + Tryptophanyl-Prolyl-Valine [cytosol]
   Genes: SLC15A1 or SLC15A2 Closed in the default model.

3119. Transport of TrpSertyr, Extracellular
   H+ [extracellular] + Tryptophanyl-Seryl-Tyrosine [extracellular] -> H+ [cytosol] + Tryptophanyl-Seryl-Tyrosine [cytosol]
   Genes: SLC15A1 or SLC15A2 Closed in the default model.

3120. Transport of TrpThrGlu, Extracellular
   H+ [extracellular] + Tryptophanyl-Threonyl-Glutamate [extracellular] -> H+ [cytosol] + Tryptophanyl-Threonyl-Glutamate [cytosol]
   Genes: SLC15A1 or SLC15A2 Closed in the default model.

3121. Transport of TrpThrIle, Extracellular
   H+ [extracellular] + Tryptophanyl-Threonyl-Isoleucine [extracellular] -> H+ [cytosol] + Tryptophanyl-Threonyl-Isoleucine [cytosol]
   Genes: SLC15A1 or SLC15A2 Closed in the default model.

3122. Transport of TrpThrtyr, Extracellular
   H+ [extracellular] + Tryptophanyl-Threonyl-Tyrosine [extracellular] -> H+ [cytosol] + Tryptophanyl-Threonyl-Tyrosine [cytosol]
   Genes: SLC15A1 or SLC15A2 Closed in the default model.

3123. Transport of TrptyrGln, Extracellular
   H+ [extracellular] + Tryptophanyl-Tyrosyl-Glutamine [extracellular] -> H+ [cytosol] + Tryptophanyl-Tyrosyl-Glutamine [cytosol]
   Genes: SLC15A1 or SLC15A2 Closed in the default model.

3124. Transport of Trptyrtyr, Extracellular
   H+ [extracellular] + Tryptophanyl-Tyrosyl-Tyrosine [extracellular] -> H+ [cytosol] + Tryptophanyl-Tyrosyl-Tyrosine [cytosol]
   Genes: SLC15A1 or SLC15A2 Closed in the default model.

3125. Transport of TrpValAsp, Extracellular
   H+ [extracellular] + Tryptophanyl-Valyl-Aspartate [extracellular] -> H+ [cytosol] + Tryptophanyl-Valyl-Aspartate [cytosol]
   Genes: SLC15A1 or SLC15A2 Closed in the default model.

3126. Transport of TyrAla, Extracellular
   H+ [extracellular] + Tyrosyl-Alanine [extracellular] -> H+ [cytosol] + Tyrosyl-Alanine [cytosol]
   Genes: SLC15A1 or SLC15A2 Closed in the default model.

3127. Transport of TyrAlaPhe, Extracellular
   H+ [extracellular] + Tyrosyl-Alaninyl-Phenylalanine [extracellular] -> H+ [cytosol] + Tyrosyl-Alaninyl-Phenylalanine [cytosol]
   Genes: SLC15A1 or SLC15A2 Closed in the default model.

3128. Transport of TyrArgGlu, Extracellular
   H+ [extracellular] + Tyrosyl-Arginyl-Glutamate [extracellular] -> H+ [cytosol] + Tyrosyl-Arginyl-Glutamate [cytosol]
   Genes: SLC15A1 or SLC15A2 Closed in the default model.

3129. Transport of TyrArgSer, Extracellular
   H+ [extracellular] + Tyrosyl-Arginyl-Serine [extracellular] -> H+ [cytosol] + Tyrosyl-Arginyl-Serine [cytosol]
   Genes: SLC15A1 or SLC15A2 Closed in the default model.

3130. Transport of TyrAspArg, Extracellular
   H+ [extracellular] + Tyrosyl-Aspartyl-Arginine [extracellular] -> H+ [cytosol] + Tyrosyl-Aspartyl-Arginine [cytosol]
   Genes: SLC15A1 or SLC15A2 Closed in the default model.

3131. Transport of TyrCysGly, Extracellular
   H+ [extracellular] + Tyrosyl-Cysteinyl-Glycine [extracellular] -> H+ [cytosol] + Tyrosyl-Cysteinyl-Glycine [cytosol]
   Genes: SLC15A1 or SLC15A2 Closed in the default model.

3132. Transport of TyrCysThr, Extracellular
   H+ [extracellular] + Tyrosyl-Cysteinyl-Threonine [extracellular] -> H+ [cytosol] + Tyrosyl-Cysteinyl-Threonine [cytosol]
   Genes: SLC15A1 or SLC15A2 Closed in the default model.

3133. Transport of TyrGlu, Extracellular
   H+ [extracellular] + Tyrosyl-Glutamate [extracellular] -> H+ [cytosol] + Tyrosyl-Glutamate [cytosol]
   Genes: SLC15A1 or SLC15A2 Closed in the default model.

3134. Transport of TyrLeuArg, Extracellular
   H+ [extracellular] + Tyrosyl-Leucyl-Arginine [extracellular] -> H+ [cytosol] + Tyrosyl-Leucyl-Arginine [cytosol]
   Genes: SLC15A1 or SLC15A2 Closed in the default model.

3135. Transport of TyrPhetyr, Extracellular
   H+ [extracellular] + Tyrosyl-Phenylalanyl-Tyrosine [extracellular] -> H+ [cytosol] + Tyrosyl-Phenylalanyl-Tyrosine [cytosol]
   Genes: SLC15A1 or SLC15A2 Closed in the default model.

3136. Transport of TyrThr, Extracellular
   H+ [extracellular] + Tyrosyl-Threonine [extracellular] -> H+ [cytosol] + Tyrosyl-Threonine [cytosol]
   Genes: SLC15A1 or SLC15A2 Closed in the default model.

3137. Transport of TyrTrpPhe, Extracellular
   H+ [extracellular] + Tyrosyl-Tryptophanyl-Phenylalanine [extracellular] -> H+ [cytosol] + Tyrosyl-Tryptophanyl-Phenylalanine [cytosol]
   Genes: SLC15A1 or SLC15A2 Closed in the default model.

3138. Transport of Tyrtyr, Extracellular
   H+ [extracellular] + Tyrosyl-Tyrosine [extracellular] -> H+ [cytosol] + Tyrosyl-Tyrosine [cytosol]
   Genes: SLC15A1 or SLC15A2 Closed in the default model.

3139. Transport of TyrValMet, Extracellular
   H+ [extracellular] + Tyrosyl-Valyl-Methionine [extracellular] -> H+ [cytosol] + Tyrosyl-Valyl-Methionine [cytosol]
   Genes: SLC15A1 or SLC15A2 Closed in the default model.

3140. Transport of ValArgGly, Extracellular
   H+ [extracellular] + Valyl-Arginyl-Glycine [extracellular] -> H+ [cytosol] + Valyl-Arginyl-Glycine [cytosol]
   Genes: SLC15A1 or SLC15A2 Closed in the default model.

3141. Transport of ValHisAsn, Extracellular
   H+ [extracellular] + Valyl-Histidyl-Asparagine [extracellular] -> H+ [cytosol] + Valyl-Histidyl-Asparagine [cytosol]
   Genes: SLC15A1 or SLC15A2 Closed in the default model.

3142. Transport of ValLeuPhe, Extracellular
   H+ [extracellular] + Valyl-Leucyl-Phenylalanine [extracellular] -> H+ [cytosol] + Valyl-Leucyl-Phenylalanine [cytosol]
   Genes: SLC15A1 or SLC15A2 Closed in the default model.

3143. Transport of ValLystyr, Extracellular
   H+ [extracellular] + Valyl-Lysyl-Tyrosine [extracellular] -> H+ [cytosol] + Valyl-Lysyl-Tyrosine [cytosol]
   Genes: SLC15A1 or SLC15A2 Closed in the default model.

3144. Transport of ValPheArg, Extracellular
   H+ [extracellular] + Valyl-Phenylalanyl-Arginine [extracellular] -> H+ [cytosol] + Valyl-Phenylalanyl-Arginine [cytosol]
   Genes: SLC15A1 or SLC15A2 Closed in the default model.

3145. Transport of ValProTrp, Extracellular
   H+ [extracellular] + Valyl-Prolyl-Tryptophan [extracellular] -> H+ [cytosol] + Valyl-Prolyl-Tryptophan [cytosol]
   Genes: SLC15A1 or SLC15A2 Closed in the default model.

3146. Transport of ValSerArg, Extracellular
   H+ [extracellular] + Valyl-Seryl-Arginine [extracellular] -> H+ [cytosol] + Valyl-Seryl-Arginine [cytosol]
   Genes: SLC15A1 or SLC15A2 Closed in the default model.

3147. Transport of ValTrpPhe, Extracellular
   H+ [extracellular] + Valyl-Tryptophanyl-Phenylalanine [extracellular] -> H+ [cytosol] + Valyl-Tryptophanyl-Phenylalanine [cytosol]
   Genes: SLC15A1 or SLC15A2 Closed in the default model.

3148. Transport of ValTrpVal, Extracellular
   H+ [extracellular] + Valyl-Tryptophanyl-Valine [extracellular] -> H+ [cytosol] + Valyl-Tryptophanyl-Valine [cytosol]
   Genes: SLC15A1 or SLC15A2 Closed in the default model.

3149. Transport of ValVal, Extracellular
   H+ [extracellular] + Valyl-Valine [extracellular] -> H+ [cytosol] + Valyl-Valine [cytosol]
   Genes: SLC15A1 or SLC15A2 Closed in the default model.

3150. Transport of TrpGlyAsp, Extracellular
   H+ [extracellular] + Tryptophanyl-Glycyl-Aspartate [extracellular] -> H+ [cytosol] + Tryptophanyl-Glycyl-Aspartate [cytosol]
   Genes: SLC15A1 or SLC15A2 Closed in the default model.

3151. Transport of 1-Gamma-Linolenoyl-Cholesterol, Cholesterol-Ester (18:3, Delta 6, 9, 12)
   1-Gamma-Linolenoyl-Cholesterol, Cholesterol-Ester (18:3, Delta 6, 9, 12) [extracellular] -> 1-Gamma-Linolenoyl-Cholesterol, Cholesterol-Ester (18:3, Delta 6, 9, 12) [cytosol] Closed in the default model.

3152. Intracellular Transport of 1-Gamma-Linolenoyl-Cholesterol, Cholesterol-Ester (18:3, Delta 6, 9, 12)
   1-Gamma-Linolenoyl-Cholesterol, Cholesterol-Ester (18:3, Delta 6, 9, 12) [cytosol] -> 1-Gamma-Linolenoyl-Cholesterol, Cholesterol-Ester (18:3, Delta 6, 9, 12) [lysosome] Closed in the default model.

3153. Transport of 1-Gamma-Linolenoyl-Cholesterol, Cholesterol-Ester (18:2, Delta 9, 12)
   1-Linoleoyl-Cholesterol, Cholesterol-Ester (18:2, Delta 9, 12) [extracellular] -> 1-Linoleoyl-Cholesterol, Cholesterol-Ester (18:2, Delta 9, 12) [cytosol] Closed in the default model.

3154. Intracellular Transport of 1-Linoleoyl-Cholesterol, Cholesterol-Ester (18:2, Delta 9, 12)
   1-Linoleoyl-Cholesterol, Cholesterol-Ester (18:2, Delta 9, 12) [cytosol] -> 1-Linoleoyl-Cholesterol, Cholesterol-Ester (18:2, Delta 9, 12) [lysosome] Closed in the default model.

3155. Transport of 1-Vaccenoyl-Cholesterol, Cholesterol-Ester (18:1, Delta 11)
   1-Vaccenoyl-Cholesterol, Cholesterol-Ester (18:1, Delta 11) [extracellular] -> 1-Vaccenoyl-Cholesterol, Cholesterol-Ester (18:1, Delta 11) [cytosol] Closed in the default model.

3156. Intracellular Transport of 1-Vaccenoyl-Cholesterol, Cholesterol-Ester (18:1, Delta 11)
   1-Vaccenoyl-Cholesterol, Cholesterol-Ester (18:1, Delta 11) [cytosol] -> 1-Vaccenoyl-Cholesterol, Cholesterol-Ester (18:1, Delta 11) [lysosome] Closed in the default model.

3157. Transport of 1-Timnodnoyl-Cholesterol, Cholesterol-Ester (20:5, Delta 5, 8, 11, 14, 17)
   1-Timnodnoyl-Cholesterol, Cholesterol-Ester (20:5, Delta 5,8,11,14,17) [extracellular] -> 1-Timnodnoyl-Cholesterol, Cholesterol-Ester (20:5, Delta 5,8,11,14,17) [cytosol] Closed in the default model.

3158. Intracellular Transport of 1-Timnodnoyl-Cholesterol, Cholesterol-Ester (20:5, Delta 5, 8, 11, 14, 17)
   1-Timnodnoyl-Cholesterol, Cholesterol-Ester (20:5, Delta 5,8,11,14,17) [cytosol] -> 1-Timnodnoyl-Cholesterol, Cholesterol-Ester (20:5, Delta 5,8,11,14,17) [lysosome] Closed in the default model.

3159. Transport of Cholesteryl Arachidonate, Cholesterol-Ester (20:4, Delta 5, 8, 11, 14)
   Cholesteryl Arachidonate, Cholesterol-Ester (20:4, Delta 5,8,11,14) [extracellular] -> Cholesteryl Arachidonate, Cholesterol-Ester (20:4, Delta 5,8,11,14) [cytosol] Closed in the default model.

3160. Intracellular Transport of Cholesteryl Arachidonate, Cholesterol-Ester (20:4, Delta 5, 8, 11, 14)
   Cholesteryl Arachidonate, Cholesterol-Ester (20:4, Delta 5,8,11,14) [cytosol] -> Cholesteryl Arachidonate, Cholesterol-Ester (20:4, Delta 5,8,11,14) [lysosome] Closed in the default model.

3161. Transport of Cholesteryl Docosahexanoate, Cholesterol-Ester (22:6, Delta 4, 7, 10, 13, 16, 19)
   Cholesteryl Docosahexanoate, Cholesterol-Ester (22:6, Delta 4,7,10,13,16,19) [extracellular] -> Cholesteryl Docosahexanoate, Cholesterol-Ester (22:6, Delta 4,7,10,13,16,19) [cytosol] Closed in the default model.

3162. Intracellular Transport of Cholesteryl Docosahexanoate, Cholesterol-Ester (22:6, Delta 4, 7, 10, 13, 16, 19)
   Cholesteryl Docosahexanoate, Cholesterol-Ester (22:6, Delta 4,7,10,13,16,19) [cytosol] -> Cholesteryl Docosahexanoate, Cholesterol-Ester (22:6, Delta 4,7,10,13,16,19) [lysosome] Closed in the default model.

3163. Transport of 3-Hydroxy Butyryl Carnitine
   3-Hydroxy Butyryl Carnitine [extracellular] <-> 3-Hydroxy Butyryl Carnitine [cytosol]

3164. Transport of 3-Hydroxydodecanoylcarnitine
   3-Hydroxydodecanoylcarnitine [extracellular] <-> 3-Hydroxydodecanoylcarnitine [cytosol]

3165. Transport of 3-Hydroxydecanoylcarnitine
   3-Hydroxydecanoylcarnitine [extracellular] -> 3-Hydroxydecanoylcarnitine [cytosol] Closed in the default model.

3166. Transport of 3-Hydroxyhexadecenoylcarnitine
   3-Hydroxyhexadecenoylcarnitine [extracellular] <-> 3-Hydroxyhexadecenoylcarnitine [cytosol]

3167. Transport of 3-Hydroxyhexadecanoylcarnitine
   3-Hydroxyhexadecanoylcarnitine [extracellular] <-> 3-Hydroxyhexadecanoylcarnitine [cytosol]

3168. Transport of 3-Hydroxy-Isovaleryl Carnitine
   3-Hydroxy-Isovaleryl Carnitine [extracellular] <-> 3-Hydroxy-Isovaleryl Carnitine [cytosol]

3169. Transport of 3-Hydroxyoctadecadienoylcarnitine
   3-Hydroxyoctadecadienoylcarnitine [extracellular] <-> 3-Hydroxyoctadecadienoylcarnitine [cytosol]

3170. Transport of 3-Hydroxyoctadecanoyl Carnitine
   3-Hydroxyoctadecanoyl Carnitine [extracellular] <-> 3-Hydroxyoctadecanoyl Carnitine [cytosol]

3171. Transport of 3-Hydroxy-Octadecenoyl Carnitine
   3-Hydroxy-Octadecenoyl Carnitine [extracellular] -> 3-Hydroxy-Octadecenoyl Carnitine [cytosol] Closed in the default model.

3172. Transport of 3-Hydroxy-Tetradecanoyl Carnitine
   3-Hydroxy-Tetradecanoyl Carnitine [extracellular] <-> 3-Hydroxy-Tetradecanoyl Carnitine [cytosol]

3173. Transport of 3-Hydroxy Tetradecenoyl-7-Carnitine
   3-Hydroxy Tetradecenoyl-7-Carnitine [extracellular] <-> 3-Hydroxy Tetradecenoyl-7-Carnitine [cytosol]

3174. Transport of 3-Hydroxy Trans7, 10-Hexadecadienoyl Carnitine
   3-Hydroxy Trans7,10-Hexadecadienoyl Carnitine [extracellular] -> 3-Hydroxy Trans7,10-Hexadecadienoyl Carnitine [cytosol] Closed in the default model.

3175. Transport of 3-Hydroxy Trans5, 8Tetradecadienoyl Carnitine
   3-Hydroxy Trans5,8Tetradecadienoyl Carnitine [extracellular] <-> 3-Hydroxy Trans5,8Tetradecadienoyl Carnitine [cytosol]

3176. Transport of Decenoyl Carnitine
   Decenoyl Carnitine [extracellular] -> Decenoyl Carnitine [cytosol] Closed in the default model.

3177. Transport of Decanoyl Carnitine
   Decanoyl Carnitine [extracellular] <-> Decanoyl Carnitine [cytosol]

3178. Transport of Sebacoyl Carnitine
   Sebacoyl Carnitine [extracellular] <-> Sebacoyl Carnitine [cytosol]

3179. Transport of Dodecanedioyl Carnitine
   Dodecanedioyl Carnitine [extracellular] <-> Dodecanedioyl Carnitine [cytosol]

3180. Transport of Hexadecanedioic Acid Mono-L-Carnitine Ester
   Hexadecanedioic Acid Mono-L-Carnitine Ester [extracellular] <-> Hexadecanedioic Acid Mono-L-Carnitine Ester [cytosol]

3181. Transport of Malonyl Carnitine
   Malonyl Carnitine [extracellular] -> Malonyl Carnitine [cytosol] Closed in the default model.

3182. Transport of Succinyl Carnitine
   Succinyl Carnitine [extracellular] -> Succinyl Carnitine [cytosol] Closed in the default model.

3183. Transport of Tiglyl Carnitine
   Tiglyl Carnitine [extracellular] <-> Tiglyl Carnitine [cytosol]

Subsystem: Transport reactions